One subsystem of 93061.132 (emmamglass/PATHGENN), a genome-scale metabolic model of Staphylococcus aureus subsp. aureus NCTC 8325: 5 reactions and 7 genes.
The model file names no subsystems; reactions are grouped by the subsystem or pathway that their identifiers have in BiGG, VMH, KEGG or MetaCyc, so a group may be only a fragment of its pathway.
The model names genes by KEGG entries, such as sah:SaurJH1_2673. These are probably homologs, not this organism's own genes.

1. L-Aspartate 1-Carboxy-Lyase (Beta-Alanine-Forming), EC 4.1.1.11, 4.1.1.15
   L-Aspartate + H+ => beta-Alanine + CO2  (cytosol)
   Genes: sah:SaurJH1_2673

2. Pantoate:Beta-Alanine Ligase (Amp-Forming), EC 6.3.2.1
   Pantoate + ATP + beta-Alanine => PPi + AMP + 2 H+ + PAN  (cytosol)
   Genes: sao:SAOUHSC_02918

3. 3-aminopropanal:NAD+ oxidoreductase, EC 1.2.1.-, 1.2.1.19, 1.2.1.3
   3-Aminopropanal + H2O + NAD <=> NADH + 2 H+ + beta-Alanine  (cytosol)
   Genes: sau:SA1924 or sam:MW1861 or sac:SACOL0154

4. 3-Aminopropanoate:2-oxoglutarate aminotransferase, EC 2.6.1.19, 2.6.1.55
   2-Oxoglutarate + beta-Alanine <=> L-Glutamate + 3-Oxopropanoate  (cytosol)
   Genes: sac:SACOL2620

5. 3-Hydroxypropionyl-CoA hydro-lyase, EC 4.2.1.116, 4.2.1.17
   3-Hydroxypropanoyl-CoA <=> Acrylyl-CoA + H2O  (cytosol)
   Genes: dex:HWD60_13890

Genes: sah:SaurJH1_2673, sao:SAOUHSC_02918, dex:HWD60_13890, sau:SA1924, sam:MW1861, sac:SACOL0154, sac:SACOL2620

Subsystem: beta-Alanine metabolism